One subsystem of 2702.445 (emmamglass/bacterialvaginosis_interactions), a genome-scale metabolic model of Gardnerella vaginalis: 9 reactions and 11 genes.
The model file names no subsystems; reactions are grouped by the subsystem or pathway that their identifiers have in BiGG, VMH, KEGG or MetaCyc, so a group may be only a fragment of its pathway.
Gene identifiers with a prefix, such as gvg:HMPREF0421_20588, appear to be sequence matches in KEGG and can belong to other species.

1. ARGSS, EC 6.3.4.5
   Citrulline + ATP + L-Aspartate => PPi + AMP + 2 H+ + L-Argininosuccinate  (cytosol)
   Genes: gvg:HMPREF0421_20588

2. 2-(Nomega-L-arginino)succinate arginine-lyase (fumarate-forming), EC 4.3.2.1
   L-Argininosuccinate <=> L-Arginine + Fumarate  (cytosol)
   Genes: gvg:HMPREF0421_20589

3. (S)-1-Pyrroline-5-Carboxylate:Nadp+ Oxidoreductase, EC 1.5.1.12
   2 H2O + NADP + 1-Pyrroline-5-carboxylate <=> NADPH + L-Glutamate + H+  (cytosol)

4. Glucosamine--Fructose-6-Phosphate Aminotransferase (Isomerizing), EC 2.6.1.16
   L-Glutamine + D-fructose-6-phosphate <=> L-Glutamate + D-Glucosamine phosphate  (cytosol)
   Genes: gvg:HMPREF0421_20924

5. Glutamate-Ammonia Ligase, EC 6.3.1.2
   ATP + NH3 + L-Glutamate => ADP + Phosphate + L-Glutamine + H+  (cytosol)
   Genes: gva:HMPREF0424_1112 or gvg:HMPREF0421_20432

6. GLUN, EC 3.5.1.2, 3.5.1.38, 6.3.5.4
   H2O + L-Glutamine => NH3 + L-Glutamate  (cytosol)
   Genes: gvh:HMPREF9231_0807 or gvg:HMPREF0421_20758 or haxi:HAALTHF_04080n

7. ALT, EC 2.6.1.2
   2-Oxoglutarate + L-Alanine <=> Pyruvate + L-Glutamate  (cytosol)
   Genes: gvg:HMPREF0421_20798

8. GOGAT, EC 1.4.1.13
   NADP + 2 L-Glutamate <=> NADPH + 2-Oxoglutarate + L-Glutamine + H+  (cytosol)
   Genes: pyc:TQ32_05400 or dps:DP0632

9. Glutamate Dehydrogenase 2, EC 1.4.1.3, 1.4.1.4
   H2O + NADP + L-Glutamate <=> NADPH + NH3 + 2-Oxoglutarate + H+  (cytosol)
   Genes: pyc:TQ32_05400 or dps:DP0632

Subsystem: Alanine, aspartate and glutamate metabolism